One subsystem of Lactobacillus salivarius strain KLW005 (Tjmoutinho/Lactobacillus), a genome-scale metabolic model of Ligilactobacillus salivarius: 6 reactions and 1 gene.
The model file names no subsystems; reactions are grouped by the subsystem or pathway that their identifiers have in BiGG, VMH, KEGG or MetaCyc, so a group may be only a fragment of its pathway.

1. hydroxycinnamoyl-CoA:anthocyanidin 3,5-diglucoside 5-O-glucoside-6'''-O-hydroxycinnamoyltransferase, EC 2.3.1.153
   4-Coumaroyl-CoA + Pelargonin <=> CoA + Pelargonidin 3-O-beta-D-glucoside 5-O-(6-coumaroyl-beta-D-glucoside)  (cytosol)
   Genes: 1624_.SBML_DOT__peg_._1956

2. hydroxycinnamoyl-CoA:anthocyanidin 3,5-diglucoside 5-O-glucoside-6'''-O-hydroxycinnamoyltransferase, EC 2.3.1.153
   Caffeoyl-CoA + Cyanin <=> CoA + Cyanidin 3-glucoside 5-caffeoylglucoside  (cytosol)
   Genes: 1624_.SBML_DOT__peg_._1956

3. hydroxycinnamoyl-CoA:anthocyanidin 3,5-diglucoside 5-O-glucoside-6'''-O-hydroxycinnamoyltransferase, EC 2.3.1.153
   Caffeoyl-CoA + Delphin <=> CoA + Delphinidin 3-glucoside 5-caffoyl-glucoside  (cytosol)
   Genes: 1624_.SBML_DOT__peg_._1956

4. hydroxycinnamoyl-CoA:anthocyanidin 3,5-diglucoside 5-O-glucoside-6'''-O-hydroxycinnamoyltransferase, EC 2.3.1.153
   4-Coumaroyl-CoA + Delphin <=> CoA + Delphinidin 3-O-beta-D-glucoside 5-O-(6-coumaroyl-beta-D-glucoside)  (cytosol)
   Genes: 1624_.SBML_DOT__peg_._1956

5. hydroxycinnamoyl-CoA:anthocyanidin 3,5-diglucoside 5-O-glucoside-6'''-O-hydroxycinnamoyltransferase, EC 2.3.1.153
   Caffeoyl-CoA + Pelargonin <=> CoA + Pelargonidin 3-glucoside 5-caffeoylglucoside  (cytosol)
   Genes: 1624_.SBML_DOT__peg_._1956

6. hydroxycinnamoyl-CoA:anthocyanidin 3,5-diglucoside 5-O-glucoside-6'''-O-hydroxycinnamoyltransferase, EC 2.3.1.153
   4-Coumaroyl-CoA + Cyanin <=> CoA + Cyanidin 3-O-beta-D-glucoside 5-O-(6-coumaroyl-beta-D-glucoside)  (cytosol)
   Genes: 1624_.SBML_DOT__peg_._1956

Subsystem: Anthocyanin biosynthesis